A KEGG organism pathway
Organism: Pseudoalteromonas lipolytica (Prokaryotes > Bacteria > other Gammaproteobacteria > Pseudoalteromonas) (part 4 of 8)
Derived from the reference map by orthology, which does not show that the pathway is active here.

[Reaction sequence 44]
(2) [Lipoyl-carrier protein E2]-N6-octanoyl-L-lysine <=> Enzyme N6-(dihydrolipoyl)lysine. [Lipoyl-carrier protein E2]-N6-octanoyl-L-lysine + [Fe-S] cluster scaffold protein carrying a [4Fe-4S]2+ cluster + 2 S-Adenosyl-L-methionine + 2 Reduced [2Fe-2S] ferredoxin + 8 H+ <=> Enzyme N6-(dihydrolipoyl)lysine + [Fe-S] cluster scaffold protein + 2 Hydrogen sulfide + 4 Fe2+ + 2 L-Methionine + 2 5'-Deoxyadenosine + 2 Oxidized [2Fe-2S] ferredoxin (R12423, EC 2.8.1.8). Catalysed by lipoyl synthase: lipA (D0907_10610).
(3) From the substrate of step 1: Octanoyl-[acp] <=> [Glycine cleavage system H]-N6-octanoyl-L-lysine. Octanoyl-[acp] + Glycine cleavage system H <=> [Glycine cleavage system H]-N6-octanoyl-L-lysine + Acyl-carrier protein (R12428, EC 2.3.1.181). Catalysed by lipoyl(octanoyl) transferase: lipB.
(4) [Glycine cleavage system H]-N6-octanoyl-L-lysine <=> Dihydrolipoylprotein. [Glycine cleavage system H]-N6-octanoyl-L-lysine + [Fe-S] cluster scaffold protein carrying a [4Fe-4S]2+ cluster + 2 S-Adenosyl-L-methionine + 2 Reduced [2Fe-2S] ferredoxin + 8 H+ <=> Dihydrolipoylprotein + [Fe-S] cluster scaffold protein + 2 Hydrogen sulfide + 4 Fe2+ + 2 L-Methionine + 2 5'-Deoxyadenosine + 2 Oxidized [2Fe-2S] ferredoxin (R12424, EC 2.8.1.8). Catalysed by lipoyl synthase: lipA.

[Reaction sequence 45]
(1) Hydroxyproline <=> cis-4-Hydroxy-D-proline (R03296, EC 5.1.1.8). Catalysed by 4-hydroxyproline epimerase: D0907_20875.
(2) cis-4-Hydroxy-D-proline <=> 1-Pyrroline-4-hydroxy-2-carboxylate. cis-4-Hydroxy-D-proline + Acceptor <=> 1-Pyrroline-4-hydroxy-2-carboxylate + Reduced acceptor (R11428, EC 1.5.99.-). Catalysed by D-hydroxyproline dehydrogenase: D0907_20865.
(3) 1-Pyrroline-4-hydroxy-2-carboxylate <=> 2,5-Dioxopentanoate. 1-Pyrroline-4-hydroxy-2-carboxylate + H2O <=> 2,5-Dioxopentanoate + Ammonia (R02280, EC 3.5.4.22). Catalysed by 1-pyrroline-4-hydroxy-2-carboxylate deaminase: D0907_20855.
(4) 2,5-Dioxopentanoate <=> 2-Oxoglutarate. 2,5-Dioxopentanoate + NADP+ + H2O <=> 2-Oxoglutarate + NADPH + H+ (R00264, EC 1.2.1.26). Catalysed by 2,5-dioxopentanoate dehydrogenase: D0907_20880.

[Reaction sequence 46]
(1) 1,6-Anhydro-N-acetyl-beta-muramate <=> N-Acetylmuramic acid 6-phosphate. ATP + 1,6-Anhydro-N-acetyl-beta-muramate + H2O <=> ADP + N-Acetylmuramic acid 6-phosphate (R12755, EC 2.7.1.170). Catalysed by anhydro-N-acetylmuramic acid kinase: D0907_18945.
(2) N-Acetylmuramic acid 6-phosphate <=> N-Acetylmuramate. N-Acetylmuramic acid 6-phosphate + H2O <=> N-Acetylmuramate + Orthophosphate (R11785, EC 3.1.3.105). Catalysed by N-acetyl-D-muramate 6-phosphate phosphatase: D0907_07745.
(3) N-Acetylmuramate <=> N-Acetylmuramic acid alpha-1-phosphate. N-Acetylmuramate + ATP <=> N-Acetylmuramic acid alpha-1-phosphate + ADP (R11024, EC 2.7.1.221). Catalysed by N-acetylmuramate 1-kinase: D0907_13585.
(4) N-Acetylmuramic acid alpha-1-phosphate <=> UDP-N-acetylmuramate. N-Acetylmuramic acid alpha-1-phosphate + UTP <=> UDP-N-acetylmuramate + Diphosphate (R11025, EC 2.7.7.99). Catalysed by N-acetyl-alpha-D-muramate 1-phosphate uridylyltransferase: D0907_13580.

[Reaction sequence 47]
(1) D-Glucose 1-phosphate <=> dTDP-glucose. dTTP + D-Glucose 1-phosphate <=> Diphosphate + dTDP-glucose (R02328, EC 2.7.7.24). Catalysed by glucose-1-phosphate thymidylyltransferase: rfbA (D0907_14800).
(2) dTDP-glucose <=> dTDP-4-oxo-6-deoxy-D-glucose. dTDP-glucose <=> dTDP-4-oxo-6-deoxy-D-glucose + H2O (R06513, EC 4.2.1.46). Catalysed by dTDP-glucose 4,6-dehydratase: rfbB (D0907_14805).
(3) dTDP-4-oxo-6-deoxy-D-glucose <=> dTDP-4-amino-4,6-dideoxy-D-galactose. dTDP-4-amino-4,6-dideoxy-D-galactose + 2-Oxoglutarate <=> dTDP-4-oxo-6-deoxy-D-glucose + L-Glutamate (R04438, EC 2.6.1.59). Catalysed by dTDP-4-amino-4,6-dideoxygalactose transaminase: D0907_14790.
(4) dTDP-4-amino-4,6-dideoxy-D-galactose <=> dTDP-4-acetamido-4,6-dideoxy-alpha-D-galactose. Acetyl-CoA + dTDP-4-amino-4,6-dideoxy-D-galactose <=> CoA + dTDP-4-acetamido-4,6-dideoxy-alpha-D-galactose (R10142, EC 2.3.1.210). Catalysed by dTDP-4-amino-4,6-dideoxy-D-galactose acyltransferase: D0907_14795.

[Reaction sequence 48]
(1) 3-Phospho-D-glycerate <=> 3-Phosphonooxypyruvate. 3-Phospho-D-glycerate + NAD+ <=> 3-Phosphonooxypyruvate + NADH + H+ (R01513, EC 1.1.1.95). Catalysed by D-3-phosphoglycerate dehydrogenase / 2-oxoglutarate reductase: D0907_12540.
(2) 3-Phosphonooxypyruvate <=> O-Phospho-L-serine. O-Phospho-L-serine + 2-Oxoglutarate <=> 3-Phosphonooxypyruvate + L-Glutamate (R04173, EC 2.6.1.52). Catalysed by phosphoserine aminotransferase: D0907_07760.
(3) O-Phospho-L-serine <=> L-Serine. O-Phospho-L-serine + H2O <=> L-Serine + Orthophosphate (R00582, EC 3.1.3.3). Catalysed by phosphoserine phosphatase: serB (D0907_04010).

[Reaction sequence 49]
(1) L-Glutamate <=> L-Glutamyl 5-phosphate. ATP + L-Glutamate <=> ADP + L-Glutamyl 5-phosphate (R00239, EC 2.7.2.11). Catalysed by glutamate 5-kinase: D0907_03850, proB (D0907_15245).
(2) L-Glutamyl 5-phosphate <=> L-Glutamate 5-semialdehyde. L-Glutamate 5-semialdehyde + Orthophosphate + NADP+ <=> L-Glutamyl 5-phosphate + NADPH + H+ (R03313, EC 1.2.1.41). Catalysed by glutamate-5-semialdehyde dehydrogenase: D0907_15240.
(3) L-Glutamate 5-semialdehyde <=> (S)-1-Pyrroline-5-carboxylate. L-Glutamate 5-semialdehyde <=> (S)-1-Pyrroline-5-carboxylate + H2O (R03314). Non-enzymatic.
(4) (S)-1-Pyrroline-5-carboxylate <=> L-Proline. L-Proline + NADP+ <=> (S)-1-Pyrroline-5-carboxylate + NADPH + H+ (R01251, EC 1.5.1.2). Catalysed by pyrroline-5-carboxylate reductase: D0907_13175.

[Reaction sequence 50]
(1) Choline <=> Betaine aldehyde. Choline + Acceptor <=> Betaine aldehyde + Reduced acceptor (R01025, EC 1.1.99.1). Catalysed by choline dehydrogenase: betA (D0907_12260).
(2) Betaine aldehyde <=> Betaine. Betaine aldehyde + NAD+ + H2O <=> Betaine + NADH + 2 H+ (R02565, EC 1.2.1.8). Catalysed by betaine-aldehyde dehydrogenase: D0907_12265. Alternatively: Betaine aldehyde + NADP+ + H2O <=> Betaine + NADPH + 2 H+ (R02566, EC 1.2.1.8). Catalysed by betaine-aldehyde dehydrogenase: D0907_12265.

[Reaction sequence 51]
(1) Nitrate <=> Nitrite. Nitrite + Acceptor + H2O <=> Nitrate + Reduced acceptor (R00798, EC 1.7.99.-). Catalysed by nitrate reductase / nitrite oxidoreductase, alpha subunit: D0907_14050; nitrate reductase / nitrite oxidoreductase, beta subunit: narH (D0907_14055); nitrate reductase gamma subunit: narI (D0907_14065). Alternatively: Nitrate + Hydroquinone <=> Nitrite + Quinone + H2O (R09497, EC 1.7.5.1). Catalysed by nitrate reductase / nitrite oxidoreductase, alpha subunit: D0907_14050; nitrate reductase / nitrite oxidoreductase, beta subunit: narH; nitrate reductase gamma subunit: narI.
(2) Nitrite <=> Ammonia. Ammonia + 3 NAD+ + 2 H2O <=> Nitrite + 3 NADH + 3 H+ (R00787, EC 1.7.1.15). Catalysed by nitrite reductase (NADH) large subunit: D0907_18210; nitrite reductase (NADH) small subunit: nirD (D0907_18215).

[Reaction sequence 52]
(1) Phosphatidate <=> CDP-diacylglycerol. CTP + Phosphatidate <=> Diphosphate + CDP-diacylglycerol (R01799, EC 2.7.7.41). Catalysed by phosphatidate cytidylyltransferase: D0907_05605.
(2) CDP-diacylglycerol <=> Phosphatidylserine. CDP-diacylglycerol + L-Serine <=> CMP + Phosphatidylserine (R01800, EC 2.7.8.8). Catalysed by CDP-diacylglycerol---serine O-phosphatidyltransferase: D0907_08925.
(3) Phosphatidylserine <=> Phosphatidylethanolamine. Phosphatidylserine <=> Phosphatidylethanolamine + CO2 (R02055, EC 4.1.1.65). Catalysed by phosphatidylserine decarboxylase: psd (D0907_02225).

[Reaction sequence 53]
(1) Carbamoyl phosphate + L-Ornithine <=> L-Citrulline. Carbamoyl phosphate + L-Ornithine <=> Orthophosphate + L-Citrulline (R01398, EC 2.1.3.3). Catalysed by ornithine carbamoyltransferase: D0907_03320.
(2) L-Citrulline + L-Aspartate <=> N-(L-Arginino)succinate. ATP + L-Citrulline + L-Aspartate <=> AMP + Diphosphate + N-(L-Arginino)succinate (R01954, EC 6.3.4.5). Catalysed by argininosuccinate synthase: D0907_03325.
(3) N-(L-Arginino)succinate <=> L-Arginine + Fumarate. N-(L-Arginino)succinate <=> Fumarate + L-Arginine (R01086, EC 4.3.2.1). Catalysed by argininosuccinate lyase: D0907_03330.

[Reaction sequence 54]
(1) UDP-N-acetyl-alpha-D-glucosamine <=> UDP-2-acetamido-4-dehydro-2,6-dideoxyglucose. UDP-N-acetyl-alpha-D-glucosamine <=> UDP-2-acetamido-4-dehydro-2,6-dideoxyglucose + H2O (R10266, EC 4.2.1.135). Catalysed by UDP-N-acetylglucosamine 4,6-dehydratase: D0907_14725.
(2) UDP-2-acetamido-4-dehydro-2,6-dideoxyglucose <=> UDP-2-acetamido-2,6-dideoxy-alpha-D-glucose. UDP-2-acetamido-4-dehydro-2,6-dideoxyglucose + NADPH + H+ <=> UDP-2-acetamido-2,6-dideoxy-alpha-D-glucose + NADP+ (R12556, EC 1.1.1.426). Catalysed by UDP-N-acetyl-alpha-D-quinovosamine dehydrogenase: D0907_14735. Alternatively: UDP-2-acetamido-4-dehydro-2,6-dideoxyglucose + NADH + H+ <=> UDP-2-acetamido-2,6-dideoxy-alpha-D-glucose + NAD+ (R12760, EC 1.1.1.426). Catalysed by UDP-N-acetyl-alpha-D-quinovosamine dehydrogenase: D0907_14735.

[Reaction sequence 55]
(1) L-Serine <=> O-Acetyl-L-serine. L-Serine + Acetyl-CoA <=> O-Acetyl-L-serine + CoA (R00586, EC 2.3.1.30). Catalysed by serine O-acetyltransferase: cysE (D0907_03940), D0907_14765.
(2) O-Acetyl-L-serine + Hydrogen sulfide <=> L-Cysteine. O-Acetyl-L-serine + Hydrogen sulfide <=> L-Cysteine + Acetate (R00897, EC 2.5.1.47). Catalysed by cysteine synthase: cysK (D0907_06670).

[Reaction sequence 56]
(1) L-Glutamate <=> gamma-L-Glutamyl-L-cysteine. ATP + L-Glutamate + L-Cysteine <=> ADP + Orthophosphate + gamma-L-Glutamyl-L-cysteine (R00894, EC 6.3.2.2). Catalysed by glutamate---cysteine ligase: D0907_10980.
(2) gamma-L-Glutamyl-L-cysteine <=> Glutathione. ATP + gamma-L-Glutamyl-L-cysteine + Glycine <=> ADP + Orthophosphate + Glutathione (R00497, EC 6.3.2.3). Catalysed by glutathione synthase: D0907_13140.

[Reaction sequence 57]
(1) Acetyl-CoA <=> Acetyl phosphate. Acetyl-CoA + Orthophosphate <=> CoA + Acetyl phosphate (R00230, EC 2.3.1.8). Catalysed by phosphate acetyltransferase: D0907_07145.
(2) Acetyl phosphate <=> Acetate. ATP + Acetate <=> ADP + Acetyl phosphate (R00315, EC 2.7.2.1). Catalysed by acetate kinase: D0907_07150.

[Reaction sequence 58]
(1) Starch <=> D-Glucose 1-phosphate. Starch + Orthophosphate <=> Amylose + D-Glucose 1-phosphate (R02111, EC 2.4.1.1). Catalysed by glycogen phosphorylase: D0907_16730; 4-alpha-glucanotransferase: malQ (D0907_16715); pullulanase: D0907_01480.
(2) D-Glucose 1-phosphate <=> D-Glucose 6-phosphate (R08639, EC 5.4.2.2). Catalysed by phosphoglucomutase: D0907_08685.

[Reaction sequence 59]
(1) L-Proline <=> (S)-1-Pyrroline-5-carboxylate. L-Proline + Quinone <=> (S)-1-Pyrroline-5-carboxylate + Hydroquinone (R01253, EC 1.5.5.2). Catalysed by RHH-type transcriptional regulator, proline utilization regulon repressor / proline dehydrogenase / delta 1-pyrroline-5-carboxylate dehydrogenase: putA (D0907_03450).
(2) (S)-1-Pyrroline-5-carboxylate <=> L-Glutamate 5-semialdehyde. L-Glutamate 5-semialdehyde <=> (S)-1-Pyrroline-5-carboxylate + H2O (R03314). Non-enzymatic.
(3) L-Glutamate 5-semialdehyde <=> L-Glutamate. L-Glutamate 5-semialdehyde + NADP+ + H2O <=> L-Glutamate + NADPH + H+ (R13148, EC 1.2.1.88). Catalysed by RHH-type transcriptional regulator, proline utilization regulon repressor / proline dehydrogenase / delta 1-pyrroline-5-carboxylate dehydrogenase: putA.

[Reaction sequence 60]
(1) UDP-N-acetyl-alpha-D-glucosamine <=> UDP-N-acetyl-D-mannosamine (R00420, EC 5.1.3.14). Catalysed by UDP-N-acetylglucosamine 2-epimerase (non-hydrolysing): D0907_14815.
(2) UDP-N-acetyl-D-mannosamine <=> UDP-N-acetyl-D-mannosaminouronate. UDP-N-acetyl-D-mannosamine + 2 NAD+ + H2O <=> UDP-N-acetyl-D-mannosaminouronate + 2 NADH + 2 H+ (R03317, EC 1.1.1.336). Catalysed by UDP-N-acetyl-D-mannosaminuronic acid dehydrogenase: D0907_14810.

[Reaction sequence 61 (genes listed for only part of it)]
(1) CO2 + D-Ribulose 1,5-bisphosphate <=> 3-Phospho-D-glycerate. Reaction R00024. No gene is listed for this step.
(2) 3-Phospho-D-glycerate <=> 3-Phospho-D-glyceroyl phosphate. Reaction R01512 (pgk), as in step 7 of reaction sequence 10.
(3) 3-Phospho-D-glyceroyl phosphate <=> D-Glyceraldehyde 3-phosphate. Reaction R01061 (D0907_06800, gap), as in step 6 of reaction sequence 10.
(4) D-Glyceraldehyde 3-phosphate <=> Glycerone phosphate. Reaction R01015 (D0907_10745), as in step 5 of reaction sequence 10.
(5) D-Glyceraldehyde 3-phosphate + Glycerone phosphate <=> D-Fructose 1,6-bisphosphate. Reaction R01068 (D0907_03660), as in step 4 of reaction sequence 10.
(6) D-Fructose 1,6-bisphosphate <=> D-Fructose 6-phosphate. Reaction R00762 (D0907_02920), as in step 8 of reaction sequence 18.
(7) D-Fructose 6-phosphate + D-Glyceraldehyde 3-phosphate <=> D-Erythrose 4-phosphate + D-Xylulose 5-phosphate. Reaction R01067 (tkt), as in step 8 of reaction sequence 5.
(8) D-Erythrose 4-phosphate + Glycerone phosphate <=> Sedoheptulose 1,7-bisphosphate. Sedoheptulose 1,7-bisphosphate <=> Glycerone phosphate + D-Erythrose 4-phosphate (R01829, EC 4.1.2.13). Catalysed by fructose-bisphosphate aldolase, class II: D0907_03660.
(9) From the product of step 7: D-Erythrose 4-phosphate + D-Fructose 6-phosphate <=> Sedoheptulose 7-phosphate + D-Glyceraldehyde 3-phosphate. Reaction R08575 (tal), as in step 7 of reaction sequence 5.
(10) From the product of step 8: Sedoheptulose 1,7-bisphosphate <=> Sedoheptulose 7-phosphate. Reaction R01845. No gene is listed for this step.
(11) Sedoheptulose 7-phosphate + D-Glyceraldehyde 3-phosphate <=> D-Ribose 5-phosphate + D-Xylulose 5-phosphate. Reaction R01641 (tkt), as in step 6 of reaction sequence 5.
(12) D-Ribose 5-phosphate <=> D-Ribulose 5-phosphate. Reaction R01056 (rpiA), as in step 5 of reaction sequence 5.
(13) From the product of step 11: D-Xylulose 5-phosphate <=> D-Ribulose 5-phosphate. Reaction R01529 (D0907_14470), as in step 4 of reaction sequence 5.
(14) D-Ribulose 5-phosphate <=> D-Ribulose 1,5-bisphosphate. ATP + D-Ribulose 5-phosphate <=> ADP + D-Ribulose 1,5-bisphosphate (R01523, EC 2.7.1.19). Catalysed by phosphoribulokinase: D0907_02735.

[Reaction sequence 62 (genes listed for only part of it)]
(1) L-Methionine <=> S-Adenosyl-L-methionine. Orthophosphate + Diphosphate + S-Adenosyl-L-methionine <=> ATP + L-Methionine + H2O (R00177, EC 2.5.1.6). Catalysed by S-adenosylmethionine synthetase: D0907_03480.
(2) S-Adenosyl-L-methionine <=> S-Adenosylmethioninamine. Reaction R00178 (speD), as in step 3 of reaction sequence 36.
(3) S-Adenosylmethioninamine <=> 5'-Methylthioadenosine. Reaction R01920 (D0907_00435, D0907_01415, D0907_02815, D0907_18295), as in step 4 of reaction sequence 36.
(4) 5'-Methylthioadenosine <=> 5-Methylthio-D-ribose. 5'-Methylthioadenosine + H2O <=> Adenine + 5-Methylthio-D-ribose (R01401, EC 3.2.2.9). Catalysed by adenosylhomocysteine nucleosidase: mtnN (D0907_04325).
(5) 5-Methylthio-D-ribose <=> S-Methyl-5-thio-D-ribose 1-phosphate. ATP + 5-Methylthio-D-ribose <=> ADP + S-Methyl-5-thio-D-ribose 1-phosphate (R04143, EC 2.7.1.100). Catalysed by 5-methylthioribose kinase: mtnK (D0907_15880).
- Alternative to steps 4-5: 5'-Methylthioadenosine <=> S-Methyl-5-thio-D-ribose 1-phosphate. 5'-Methylthioadenosine + Orthophosphate <=> Adenine + S-Methyl-5-thio-D-ribose 1-phosphate (R01402, EC 2.4.2.28). Catalysed by purine-nucleoside/S-methyl-5'-thioadenosine phosphorylase / adenosine deaminase: pgeF (D0907_10995).
(6) S-Methyl-5-thio-D-ribose 1-phosphate <=> S-Methyl-5-thio-D-ribulose 1-phosphate (R04420, EC 5.3.1.23). Catalysed by methylthioribose-1-phosphate isomerase: mtnA (D0907_15875).
(7) S-Methyl-5-thio-D-ribulose 1-phosphate <=> 2,3-Diketo-5-methylthiopentyl-1-phosphate. S-Methyl-5-thio-D-ribulose 1-phosphate <=> 2,3-Diketo-5-methylthiopentyl-1-phosphate + H2O (R07392, EC 4.2.1.109). Catalysed by methylthioribulose-1-phosphate dehydratase: D0907_15850.
(8) 2,3-Diketo-5-methylthiopentyl-1-phosphate <=> 2-Hydroxy-3-keto-5-methylthiopentenyl-1-phosphate. Reaction R07393. No gene is listed for this step.
(9) 2-Hydroxy-3-keto-5-methylthiopentenyl-1-phosphate <=> 1,2-Dihydroxy-5-(methylthio)pent-1-en-3-one. Reaction R07394. No gene is listed for this step.
- Alternative to steps 8-9: 2,3-Diketo-5-methylthiopentyl-1-phosphate <=> 1,2-Dihydroxy-5-(methylthio)pent-1-en-3-one. 2,3-Diketo-5-methylthiopentyl-1-phosphate + H2O <=> 1,2-Dihydroxy-5-(methylthio)pent-1-en-3-one + Orthophosphate (R07395, EC 3.1.3.77). Catalysed by enolase-phosphatase E1: mtnC (D0907_15855).
(10) 1,2-Dihydroxy-5-(methylthio)pent-1-en-3-one <=> 4-Methylthio-2-oxobutanoic acid. 1,2-Dihydroxy-5-(methylthio)pent-1-en-3-one + Oxygen <=> 4-Methylthio-2-oxobutanoic acid + Formate (R07364, EC 1.13.11.54). Catalysed by 1,2-dihydroxy-3-keto-5-methylthiopentene dioxygenase: D0907_15860.
(11) 4-Methylthio-2-oxobutanoic acid => L-Methionine. Reaction R07396 or R12507. No gene is listed for this step.

[Reaction sequence 63 (genes listed for only part of it)]
(1) UDP-N-acetyl-alpha-D-glucosamine <=> UDP-3-O-(3-hydroxytetradecanoyl)-N-acetylglucosamine. (3R)-3-Hydroxytetradecanoyl-[acyl-carrier protein] + UDP-N-acetyl-alpha-D-glucosamine <=> Acyl-carrier protein + UDP-3-O-(3-hydroxytetradecanoyl)-N-acetylglucosamine (R04567, EC 2.3.1.129). Catalysed by UDP-N-acetylglucosamine acyltransferase: D0907_05640.
(2) UDP-3-O-(3-hydroxytetradecanoyl)-N-acetylglucosamine <=> UDP-3-O-(3-hydroxytetradecanoyl)-D-glucosamine. UDP-3-O-(3-hydroxytetradecanoyl)-N-acetylglucosamine + H2O <=> UDP-3-O-(3-hydroxytetradecanoyl)-D-glucosamine + Acetate (R04587, EC 3.5.1.108). Catalysed by UDP-3-O-[3-hydroxymyristoyl] N-acetylglucosamine deacetylase: D0907_02720.
(3) UDP-3-O-(3-hydroxytetradecanoyl)-D-glucosamine <=> UDP-2,3-bis(3-hydroxytetradecanoyl)glucosamine. UDP-3-O-(3-hydroxytetradecanoyl)-D-glucosamine + (3R)-3-Hydroxytetradecanoyl-[acyl-carrier protein] <=> UDP-2,3-bis(3-hydroxytetradecanoyl)glucosamine + Acyl-carrier protein (R04550, EC 2.3.1.191). Catalysed by UDP-3-O-[3-hydroxymyristoyl] glucosamine N-acyltransferase: lpxD (D0907_05630).
(4) UDP-2,3-bis(3-hydroxytetradecanoyl)glucosamine <=> Lipid X. UDP-2,3-bis(3-hydroxytetradecanoyl)glucosamine + H2O <=> UMP + Lipid X (R04549, EC 3.6.1.54). Catalysed by UDP-2,3-diacylglucosamine hydrolase: D0907_05385.
(5) UDP-2,3-bis(3-hydroxytetradecanoyl)glucosamine + Lipid X <=> Lipid A disaccharide. UDP-2,3-bis(3-hydroxytetradecanoyl)glucosamine + Lipid X <=> UDP + Lipid A disaccharide (R04606, EC 2.4.1.182). Catalysed by lipid-A-disaccharide synthase: D0907_05675.
(6) Lipid A disaccharide <=> 2,3,2'3'-Tetrakis(3-hydroxytetradecanoyl)-D-glucosaminyl-1,6-beta-D-glucosamine 1,4'-bisphosphate. ATP + Lipid A disaccharide <=> ADP + 2,3,2'3'-Tetrakis(3-hydroxytetradecanoyl)-D-glucosaminyl-1,6-beta-D-glucosamine 1,4'-bisphosphate (R04657, EC 2.7.1.130). Catalysed by tetraacyldisaccharide 4'-kinase: D0907_07625.
(7) 2,3,2'3'-Tetrakis(3-hydroxytetradecanoyl)-D-glucosaminyl-1,6-beta-D-glucosamine 1,4'-bisphosphate <=> 3-Deoxy-D-manno-octulosonyl-lipid IV(A). 2,3,2'3'-Tetrakis(3-hydroxytetradecanoyl)-D-glucosaminyl-1,6-beta-D-glucosamine 1,4'-bisphosphate + CMP-3-deoxy-D-manno-octulosonate <=> 3-Deoxy-D-manno-octulosonyl-lipid IV(A) + CMP (R04658, EC 2.4.99.12). Catalysed by 3-deoxy-D-manno-octulosonic-acid transferase: D0907_03145.
(8) 3-Deoxy-D-manno-octulosonyl-lipid IV(A) <=> KDO2-lipid IVA. 3-Deoxy-D-manno-octulosonyl-lipid IV(A) + CMP-3-deoxy-D-manno-octulosonate <=> KDO2-lipid IVA + CMP (R05074, EC 2.4.99.13). Catalysed by 3-deoxy-D-manno-octulosonic-acid transferase: D0907_03145.
(9) KDO2-lipid IVA <=> Lauroyl-KDO2-lipid IV(A). Dodecanoyl-[acyl-carrier protein] + KDO2-lipid IVA <=> Lauroyl-KDO2-lipid IV(A) + Acyl-carrier protein (R05146, EC 2.3.1.241). Catalysed by Kdo2-lipid IVA lauroyltransferase/acyltransferase: lpxL (D0907_13110).
(10) Lauroyl-KDO2-lipid IV(A) <=> KDO2-lipid A. Reaction R05075. No gene is listed for this step.

[Reaction sequence 64 (genes listed for only part of it)]
(1) Acetyl-CoA <=> Pyruvate. Reaction R01196 or R10866. No gene is listed for this step.
(2) Pyruvate <=> Phosphoenolpyruvate. ATP + Pyruvate + H2O <=> AMP + Phosphoenolpyruvate + Orthophosphate (R00199, EC 2.7.9.2). Catalysed by pyruvate, water dikinase: D0907_18125.
(3) Phosphoenolpyruvate <=> Oxaloacetate. Orthophosphate + Oxaloacetate <=> H2O + Phosphoenolpyruvate + CO2 (R00345, EC 4.1.1.31). Catalysed by phosphoenolpyruvate carboxylase: D0907_17765.
(4) Oxaloacetate <=> (S)-Malate. Reaction R00342 (D0907_13655), as in step 10 of reaction sequence 3.
(5) (S)-Malate <=> Fumarate. Reaction R01082 (D0907_10215, D0907_00475), as in step 9 of reaction sequence 3.
(6) Fumarate <=> Succinate. Reaction R02164 (D0907_07675, D0907_07680, sdhC, sdhD), as in step 8 of reaction sequence 3.
(7) Succinate <=> Succinyl-CoA. Reaction R00405 (D0907_07700, D0907_07695), as in step 7 of reaction sequence 3.
(8) Succinyl-CoA <=> 2-Oxoglutarate. Reaction R01197. No gene is listed for this step.
(9) 2-Oxoglutarate <=> Isocitrate. Reaction R00267 (D0907_07000, D0907_08965), as in step 3 of reaction sequence 3.
(10) Isocitrate <=> cis-Aconitate. Reaction R01900 (acnA, acnB), as in step 2 of reaction sequence 3.
(11) cis-Aconitate <=> Citrate. Reaction R01325 (acnA, acnB), as in step 2 of reaction sequence 3.
(12) Citrate <=> (3S)-Citryl-CoA. Reaction R01322. No gene is listed for this step.
(13) (3S)-Citryl-CoA <=> Oxaloacetate + Acetyl-CoA. Reaction R00354. No gene is listed for this step.

[Reaction sequence 65 (genes listed for only part of it)]
(1) D-Glyceraldehyde 3-phosphate + Pyruvate <=> 1-Deoxy-D-xylulose 5-phosphate. Pyruvate + D-Glyceraldehyde 3-phosphate <=> 1-Deoxy-D-xylulose 5-phosphate + CO2 (R05636, EC 2.2.1.7). Catalysed by 1-deoxy-D-xylulose-5-phosphate synthase: D0907_12690.
(2) 1-Deoxy-D-xylulose 5-phosphate <=> 2-C-Methyl-D-erythritol 4-phosphate. 2-C-Methyl-D-erythritol 4-phosphate + NADP+ <=> 1-Deoxy-D-xylulose 5-phosphate + NADPH + H+ (R05688, EC 1.1.1.267). Catalysed by 1-deoxy-D-xylulose-5-phosphate reductoisomerase: D0907_05610.
(3) 2-C-Methyl-D-erythritol 4-phosphate <=> 4-(Cytidine 5'-diphospho)-2-C-methyl-D-erythritol. 2-C-Methyl-D-erythritol 4-phosphate + CTP <=> 4-(Cytidine 5'-diphospho)-2-C-methyl-D-erythritol + Diphosphate (R05633, EC 2.7.7.60). Catalysed by 2-C-methyl-D-erythritol 4-phosphate cytidylyltransferase: D0907_03535.
(4) 4-(Cytidine 5'-diphospho)-2-C-methyl-D-erythritol <=> 2-Phospho-4-(cytidine 5'-diphospho)-2-C-methyl-D-erythritol. 4-(Cytidine 5'-diphospho)-2-C-methyl-D-erythritol + ATP <=> 2-Phospho-4-(cytidine 5'-diphospho)-2-C-methyl-D-erythritol + ADP (R05634, EC 2.7.1.148). Catalysed by 4-diphosphocytidyl-2-C-methyl-D-erythritol kinase: D0907_10430.
(5) 2-Phospho-4-(cytidine 5'-diphospho)-2-C-methyl-D-erythritol <=> 2-C-Methyl-D-erythritol 2,4-cyclodiphosphate. 2-Phospho-4-(cytidine 5'-diphospho)-2-C-methyl-D-erythritol <=> 2-C-Methyl-D-erythritol 2,4-cyclodiphosphate + CMP (R05637, EC 4.6.1.12). Catalysed by 2-C-methyl-D-erythritol 2,4-cyclodiphosphate synthase: D0907_03540.
(6) 2-C-Methyl-D-erythritol 2,4-cyclodiphosphate <=> 1-Hydroxy-2-methyl-2-butenyl 4-diphosphate. 2-C-Methyl-D-erythritol 2,4-cyclodiphosphate + 2 Reduced ferredoxin <=> 1-Hydroxy-2-methyl-2-butenyl 4-diphosphate + H2O + 2 Oxidized ferredoxin (R08689, EC 1.17.7.1). Catalysed by (E)-4-hydroxy-3-methylbut-2-enyl-diphosphate synthase: D0907_19105. Alternatively: 1-Hydroxy-2-methyl-2-butenyl 4-diphosphate + H2O + Oxidized flavodoxin <=> 2-C-Methyl-D-erythritol 2,4-cyclodiphosphate + Reduced flavodoxin (R10859, EC 1.17.7.3). Catalysed by (E)-4-hydroxy-3-methylbut-2-enyl-diphosphate synthase: D0907_19105.
(7) 1-Hydroxy-2-methyl-2-butenyl 4-diphosphate <=> Isopentenyl diphosphate. 1-Hydroxy-2-methyl-2-butenyl 4-diphosphate + 2 Reduced ferredoxin + 2 H+ <=> Isopentenyl diphosphate + 2 Oxidized ferredoxin + H2O (R05884, EC 1.17.7.4). Catalysed by 4-hydroxy-3-methylbut-2-en-1-yl diphosphate reductase: D0907_11060.
(8) Isopentenyl diphosphate <=> Dimethylallyl diphosphate. Reaction R01123. No gene is listed for this step.

[Reaction sequence 66 (genes listed for only part of it)]
(1) Malonyl-[acyl-carrier protein] <=> Malonyl-[acp] methyl ester. S-Adenosyl-L-methionine + Malonyl-[acyl-carrier protein] <=> S-Adenosyl-L-homocysteine + Malonyl-[acp] methyl ester (R09543, EC 2.1.1.197). Catalysed by malonyl-CoA O-methyltransferase: D0907_08555.
(2) Malonyl-[acp] methyl ester <=> 3-Ketoglutaryl-[acp] methyl ester. Malonyl-[acp] methyl ester + Malonyl-[acyl-carrier protein] <=> 3-Ketoglutaryl-[acp] methyl ester + CO2 + Acyl-carrier protein (R10115, EC 2.3.1.179, 2.3.1.41). Catalysed by 3-oxoacyl-[acyl-carrier-protein] synthase I: D0907_10650, D0907_16590; 3-oxoacyl-[acyl-carrier-protein] synthase II: D0907_09205, D0907_16605.
(3) 3-Ketoglutaryl-[acp] methyl ester <=> 3-Hydroxyglutaryl-[acp] methyl ester. 3-Ketoglutaryl-[acp] methyl ester + NADPH + H+ <=> 3-Hydroxyglutaryl-[acp] methyl ester + NADP+ (R10116, EC 1.1.1.100). Catalysed by 3-oxoacyl-[acyl-carrier protein] reductase: D0907_08030, fabG.
(4) 3-Hydroxyglutaryl-[acp] methyl ester <=> Enoylglutaryl-[acp] methyl ester. 3-Hydroxyglutaryl-[acp] methyl ester <=> Enoylglutaryl-[acp] methyl ester + H2O (R10117, EC 4.2.1.59). Catalysed by 3-hydroxyacyl-[acyl-carrier-protein] dehydratase: fabZ.
(5) Enoylglutaryl-[acp] methyl ester <=> Glutaryl-[acp] methyl ester. Reaction R10118. No gene is listed for this step.
(6) Glutaryl-[acp] methyl ester <=> 3-Ketopimeloyl-[acp] methyl ester. Glutaryl-[acp] methyl ester + Malonyl-[acyl-carrier protein] <=> 3-Ketopimeloyl-[acp] methyl ester + CO2 + Acyl-carrier protein (R10119, EC 2.3.1.179, 2.3.1.41). Catalysed by 3-oxoacyl-[acyl-carrier-protein] synthase I: D0907_10650, D0907_16590; 3-oxoacyl-[acyl-carrier-protein] synthase II: D0907_09205, D0907_16605.
(7) 3-Ketopimeloyl-[acp] methyl ester <=> 3-Hydroxypimeloyl-[acp] methyl ester. 3-Ketopimeloyl-[acp] methyl ester + NADPH + H+ <=> 3-Hydroxypimeloyl-[acp] methyl ester + NADP+ (R10120, EC 1.1.1.100). Catalysed by 3-oxoacyl-[acyl-carrier protein] reductase: D0907_08030, fabG.
(8) 3-Hydroxypimeloyl-[acp] methyl ester <=> Enoylpimeloyl-[acp] methyl ester. 3-Hydroxypimeloyl-[acp] methyl ester <=> Enoylpimeloyl-[acp] methyl ester + H2O (R10121, EC 4.2.1.59). Catalysed by 3-hydroxyacyl-[acyl-carrier-protein] dehydratase: fabZ.
(9) Enoylpimeloyl-[acp] methyl ester <=> Pimeloyl-[acyl-carrier protein] methyl ester. Reaction R10122. No gene is listed for this step.
(10) Pimeloyl-[acyl-carrier protein] methyl ester <=> Pimeloyl-[acyl-carrier protein]. Pimeloyl-[acyl-carrier protein] methyl ester + H2O <=> Pimeloyl-[acyl-carrier protein] + Methanol (R09725, EC 3.1.1.85). Catalysed by pimeloyl-[acyl-carrier protein] methyl ester esterase: bioH (D0907_15460).

[Reaction sequence 67 (genes listed for only part of it)]
(1) Sulfur-carrier protein <=> Adenylyl-[sulfur-carrier protein]. Reaction R07459. No gene is listed for this step.
(2) Adenylyl-[sulfur-carrier protein] <=> Thiocarboxy-[sulfur-carrier protein]. [Enzyme]-S-sulfanylcysteine + Adenylyl-[sulfur-carrier protein] + Reduced acceptor <=> AMP + Thiocarboxy-[sulfur-carrier protein] + [Enzyme]-cysteine + Acceptor (R07461, EC 2.8.1.4). Catalysed by tRNA uracil 4-sulfurtransferase: thiI (D0907_03370).
(3) New starting compound: Glycine <=> Iminoglycine. Glycine + Oxygen <=> Iminoglycine + Hydrogen peroxide (R07463, EC 1.4.3.19). Catalysed by glycine oxidase: D0907_02200.
(4) 1-Deoxy-D-xylulose 5-phosphate + Iminoglycine + Thiocarboxy-[sulfur-carrier protein] <=> 2-[(2R,5Z)-2-Carboxy-4-methylthiazol-5(2H)-ylidene]ethyl phosphate. 1-Deoxy-D-xylulose 5-phosphate + Iminoglycine + Thiocarboxy-[sulfur-carrier protein] <=> 2-[(2R,5Z)-2-Carboxy-4-methylthiazol-5(2H)-ylidene]ethyl phosphate + Sulfur-carrier protein + 2 H2O (R10247, EC 2.8.1.10). Catalysed by thiazole synthase: D0907_02210.
(5) 2-[(2R,5Z)-2-Carboxy-4-methylthiazol-5(2H)-ylidene]ethyl phosphate <=> 2-(2-Carboxy-4-methylthiazol-5-yl)ethyl phosphate. Reaction R09977. No gene is listed for this step.
(6) New starting compound: Aminoimidazole ribotide <=> 4-Amino-2-methyl-5-(phosphooxymethyl)pyrimidine. Aminoimidazole ribotide + S-Adenosyl-L-methionine <=> 4-Amino-2-methyl-5-(phosphooxymethyl)pyrimidine + 5'-Deoxyadenosine + L-Methionine + Formate + CO (R03472, EC 4.1.99.17). Catalysed by phosphomethylpyrimidine synthase: thiC (D0907_02195).
(7) 4-Amino-2-methyl-5-(phosphooxymethyl)pyrimidine <=> 4-Amino-5-hydroxymethyl-2-methylpyrimidine diphosphate. ATP + 4-Amino-2-methyl-5-(phosphooxymethyl)pyrimidine <=> ADP + 4-Amino-5-hydroxymethyl-2-methylpyrimidine diphosphate (R04509, EC 2.7.4.7). Catalysed by hydroxymethylpyrimidine kinase / phosphomethylpyrimidine kinase / thiamine-phosphate diphosphorylase: D0907_02215.
(8) 4-Amino-5-hydroxymethyl-2-methylpyrimidine diphosphate + 2-(2-Carboxy-4-methylthiazol-5-yl)ethyl phosphate <=> Thiamin monophosphate. 4-Amino-5-hydroxymethyl-2-methylpyrimidine diphosphate + 2-(2-Carboxy-4-methylthiazol-5-yl)ethyl phosphate <=> Thiamin monophosphate + Diphosphate + CO2 (R10712, EC 2.5.1.3). Catalysed by hydroxymethylpyrimidine kinase / phosphomethylpyrimidine kinase / thiamine-phosphate diphosphorylase: D0907_02215.
(9) Thiamin monophosphate <=> Thiamin diphosphate. ATP + Thiamin monophosphate <=> ADP + Thiamin diphosphate (R00617, EC 2.7.4.16). Catalysed by thiamine-monophosphate kinase: thiL (D0907_12715).

[Reaction sequence 68]
(1) GTP <=> Formamidopyrimidine nucleoside triphosphate. Reaction R00428 (folE, D0907_04335, D0907_18525), as in step 1 of reaction sequence 4.

Name of this pathway: Metabolic pathways - Pseudoalteromonas lipolytica
KEGG pathway pdj01100
